Pyrimidine metabolism in an organism or community that the file does not name
Subsystem of R. opacus model A (LBLQMM/RhodococcusGSM), a genome-scale metabolic model of an organism or community that the file does not name. It holds 3 reactions and 2 genes.
The model file names no subsystems; reactions are grouped by the subsystem or pathway that their identifiers have in BiGG, VMH, KEGG or MetaCyc, so a group may be only a fragment of its pathway.

- CTP + H+ + H2O -> Ammonium + UTP in the cytosol. DCTP deaminase (EC 3.5.4.13), encoded by WP_005238072.1.
- Cytidine + ITP -> CMP + H+ + IDP in the cytosol. ITP:cytidine 5'-phosphotransferase (EC 2.7.1.48), encoded by WP_005237815.1.
- ITP + Uridine -> H+ + IDP + UMP in the cytosol. Uridine kinase (ITP:Uridine) (EC 2.7.1.48), encoded by WP_005237815.1.

Genes: WP_005238072.1, WP_005237815.1